curacin A biosynthesis in an organism or community that the file does not name
Subsystem of GCA_001729785.1 (dienerlab/2026_strain_course), a genome-scale metabolic model of an organism or community that the file does not name. It holds 3 reactions and 3 genes.

1. malonyl-CoA carboxy-lyase (acetyl-CoA-forming) (rxn00174_c0), EC 4.1.1.9
   H+ + Malonyl-CoA => CO2 + Acetyl-CoA  (cytosol)
   Genes: CP017183_1_1588 or CP017183_1_2543 or CP017183_1_3956

2. Methylmalonyl-CoA carboxy-lyase (rxn03674_c0), EC 4.1.1.9
   Methylmalonyl-CoA => CO2 + Propionyl-CoA  (cytosol)
   Genes: CP017183_1_1588 or CP017183_1_2543 or CP017183_1_3956

3. methylmalonyl-CoA carboxy-lyase (rxn15539_c0), EC 4.1.1.9
   H+ + L-methylmalonyl-CoA => CO2 + Propionyl-CoA  (cytosol)
   Genes: CP017183_1_1588 or CP017183_1_2543 or CP017183_1_3956

Genes: CP017183_1_1588, CP017183_1_2543, CP017183_1_3956